output_orthofinder_from_sf301 (PaulineGHG/aucomana): photosynthetic 3-hydroxybutanoate biosynthesis (engineered)
Organism: an organism or community that the file does not name
4 reactions and 5 genes.

1. enolase (2PGADEHYDRAT-RXN)
   2-phospho-D-glycerate ⇌ H2O + phosphoenolpyruvate  (cytosol)
   Genes: c3344

2. pyruvate kinase I (PEPDEPHOS-RXN)
   H+ + phosphoenolpyruvate + ADP → ATP + pyruvate  (cytosol)
   Genes: (c2268) or (c2071)

3. pyruvate dehydrogenase (d (PYRUVDEH-RXN)
   pyruvate + CoA + NAD+ → acetyl-CoA + CO2 + NADH  (cytosol)
   Genes: c0142

4. putative 2,3-bisphosphoglycerate-independent phosphoglycerate mutase (3PGAREARR-RXN)
   2-phospho-D-glycerate ⇌ 3-phospho-D-glycerate  (cytosol)
   Genes: c4438